AGORA2 Pseudomonas aeruginosa B136 33: Galactose metabolism
Organism: Pseudomonas aeruginosa B136 33
3 reactions and 6 genes.
Reactions are grouped by the subsystem they have in other AGORA2 strains.

1. 2-dehydro-3-deoxy-6-phosphogalactonate aldolase (DDPGALA), EC 4.1.2.21
   2-Dehydro-3-deoxy-D-galactonate 6-phosphate <=> Glyceraldehyde 3-phosphate + Pyruvate  (cytoplasm)
   Genes: G655_RS02940 or WP_003099587.1

2. UTP-Glucose-1-Phosphate Uridylyltransferase (GALU), EC 2.7.7.9
   D-Glucose 1-phosphate + H+ + UTP <=> Diphosphate + UDPglucose  (cytoplasm)
   Genes: G655_RS15035 or WP_003088639.1

3. UDPglucose 4-Epimerase (UDPG4E), EC 5.1.3.2
   UDPglucose <=> UDP-D-galactose(2-)  (cytoplasm)
   Genes: G655_RS04370 or G655_RS09095

Genes: G655_RS02940, WP_003099587.1, G655_RS15035, WP_003088639.1, G655_RS04370, G655_RS09095